AGORA2 Pseudomonas fragi A22: Transport, periplasmatic (part 2 of 2)
Organism: Pseudomonas fragi A22
307 reactions.
Reactions are grouped by the subsystem they have in other AGORA2 strains.

153. Glycylleucine diffusion extracellular to periplasm
   Glycylleucine [extracellular] <=> Glycylleucine [periplasm]

154. Transport of Glycylleucine by the Apical Pept1 Amino Acid Transporters, periplasmatic
   Glycylleucine [periplasm] + H+ [periplasm] => Glycylleucine [cytoplasm] + H+ [cytoplasm]

155. Glycyl-L-methionine diffusion extracellular to periplasm
   Glycyl-L-methionine [extracellular] <=> Glycyl-L-methionine [periplasm]

156. Glycyl-L-methionine transport via ABC system, periplasmatic
   ATP [cytoplasm] + Glycyl-L-methionine [periplasm] + H2O [cytoplasm] => ADP [cytoplasm] + Glycyl-L-methionine [cytoplasm] + H+ [cytoplasm] + phosphate [cytoplasm]

157. Glycylphenylalanine diffusion extracellular to periplasm
   Glycylphenylalanine [extracellular] <=> Glycylphenylalanine [periplasm]

158. Glycyl-L-phenylalanine transport via ABC system, periplasmatic
   ATP [cytoplasm] + Glycylphenylalanine [periplasm] + H2O [cytoplasm] => ADP [cytoplasm] + Glycylphenylalanine [cytoplasm] + H+ [cytoplasm] + phosphate [cytoplasm]

159. Glycylproline diffusion extracellular to periplasm
   Glycylproline [extracellular] <=> Glycylproline [periplasm]

160. Glycyl-L-proline transport via ABC system, periplasmatic
   ATP [cytoplasm] + Glycylproline [periplasm] + H2O [cytoplasm] => ADP [cytoplasm] + Glycylproline [cytoplasm] + H+ [cytoplasm] + phosphate [cytoplasm]

161. Glycyl-L-tyrosine diffusion extracellular to periplasm
   Glycyl-L-tyrosine [extracellular] <=> Glycyl-L-tyrosine [periplasm]

162. Glycyl-L-tyrosine transport via ABC system, periplasmatic
   ATP [cytoplasm] + Glycyl-L-tyrosine [periplasm] + H2O [cytoplasm] => ADP [cytoplasm] + Glycyl-L-tyrosine [cytoplasm] + H+ [cytoplasm] + phosphate [cytoplasm]

163. Glycine diffusion extracellular to periplasm
   Glycine [extracellular] <=> Glycine [periplasm]

164. Glycine Reversible Transport via Proton Symport, periplasmatic
   Glycine [periplasm] + H+ [periplasm] <=> Glycine [cytoplasm] + H+ [cytoplasm]

165. Water diffusion extracellular to periplasm
   H2O [extracellular] <=> H2O [periplasm]

166. H2O Transport via Diffusion, periplasmatic
   H2O [periplasm] <=> H2O [cytoplasm]

167. Hexadecanoate (n-C16:0) diffusion extracellular to periplasm
   Hexadecanoate (n-C16:0) [extracellular] <=> Hexadecanoate (n-C16:0) [periplasm]

168. Hexadecanoate transport via proton symport, periplasmatic
   H+ [periplasm] + Hexadecanoate (n-C16:0) [periplasm] => H+ [cytoplasm] + Hexadecanoate (n-C16:0) [cytoplasm]

169. hexanesulfonate diffusion extracellular to periplasm
   hexanesulfonate [extracellular] <=> hexanesulfonate [periplasm]

170. hexanesulfonate transport via ABC system, periplasmatic
   ATP [cytoplasm] + H2O [cytoplasm] + hexanesulfonate [periplasm] => ADP [cytoplasm] + H+ [cytoplasm] + hexanesulfonate [cytoplasm] + phosphate [cytoplasm]

171. Mercury (Hg+2) ABC transporter, periplasmatic
   ATP [cytoplasm] + H2O [cytoplasm] + Hg2+ [cytoplasm] => ADP [cytoplasm] + H+ [cytoplasm] + Hg2+ [periplasm] + phosphate [cytoplasm]

172. Hg2+ diffusion extracellular to periplasm
   Hg2+ [extracellular] <=> Hg2+ [periplasm]

173. L-histidine diffusion extracellular to periplasm
   L-histidine [extracellular] <=> L-histidine [periplasm]

174. L-histidine transport via ABC system, periplasmatic, EC 3.6.3.21
   ATP [cytoplasm] + H2O [cytoplasm] + L-histidine [periplasm] => ADP [cytoplasm] + H+ [cytoplasm] + L-histidine [cytoplasm] + phosphate [cytoplasm]

175. Hypoxanthine diffusion extracellular to periplasm
   Hypoxanthine [extracellular] <=> Hypoxanthine [periplasm]

176. Hypoxanthine Transport, periplasmatic
   Hypoxanthine [periplasm] <=> Hypoxanthine [cytoplasm]

177. proton diffusion extracellular to periplasm
   H+ [extracellular] <=> H+ [periplasm]

178. L-isoleucine diffusion extracellular to periplasm
   L-isoleucine [extracellular] <=> L-isoleucine [periplasm]

179. L-isoleucine transport via ABC system, periplasmatic
   ATP [cytoplasm] + H2O [cytoplasm] + L-isoleucine [periplasm] => ADP [cytoplasm] + H+ [cytoplasm] + L-isoleucine [cytoplasm] + phosphate [cytoplasm]

180. L-isoleucine reversible transport via proton symport, periplasmatic
   H+ [periplasm] + L-isoleucine [periplasm] <=> H+ [cytoplasm] + L-isoleucine [cytoplasm]

181. Isethionic acid diffusion extracellular to periplasm
   Isethionic acid [extracellular] <=> Isethionic acid [periplasm]

182. isethionate transport via ABC system, periplasmatic
   ATP [cytoplasm] + H2O [cytoplasm] + Isethionic acid [periplasm] => ADP [cytoplasm] + H+ [cytoplasm] + Isethionic acid [cytoplasm] + phosphate [cytoplasm]

183. D-lactate diffusion extracellular to periplasm
   D-lactate [extracellular] <=> D-lactate [periplasm]

184. D-Lactate Transport via Proton Symport, periplasmatic
   H+ [periplasm] + D-lactate [periplasm] <=> H+ [cytoplasm] + D-lactate [cytoplasm]

185. L-lactate diffusion extracellular to periplasm
   L-lactate [extracellular] <=> L-lactate [periplasm]

186. L-Lactate Reversible Transport via Proton Symport, periplasmatic
   H+ [periplasm] + L-lactate [periplasm] <=> H+ [cytoplasm] + L-lactate [cytoplasm]

187. L-cysteate(1-) diffusion extracellular to periplasm
   L-cysteate(1-) [extracellular] <=> L-cysteate(1-) [periplasm]

188. L-cysteate transport via ABC system, periplasmatic
   L-cysteate(1-) [periplasm] + ATP [cytoplasm] + H2O [cytoplasm] => L-cysteate(1-) [cytoplasm] + ADP [cytoplasm] + H+ [cytoplasm] + phosphate [cytoplasm]

189. L-leucine diffusion extracellular to periplasm
   L-leucine [extracellular] <=> L-leucine [periplasm]

190. L-leucine transport via ABC system, periplasmatic
   ATP [cytoplasm] + H2O [cytoplasm] + L-leucine [periplasm] => ADP [cytoplasm] + H+ [cytoplasm] + L-leucine [cytoplasm] + phosphate [cytoplasm]

191. L-leucine reversible transport via proton symport, periplasmatic
   H+ [periplasm] + L-leucine [periplasm] <=> H+ [cytoplasm] + L-leucine [cytoplasm]

192. L-lysine diffusion extracellular to periplasm
   L-lysine [extracellular] <=> L-lysine [periplasm]

193. L-lysine transport via ABC system, periplasmatic, EC 3.6.3.21
   ATP [cytoplasm] + H2O [cytoplasm] + L-lysine [periplasm] => ADP [cytoplasm] + H+ [cytoplasm] + L-lysine [cytoplasm] + phosphate [cytoplasm]

194. L-lysine transport out via proton antiport reversible, periplasmatic
   H+ [periplasm] + L-lysine [cytoplasm] <=> H+ [cytoplasm] + L-lysine [periplasm]

195. Maltose diffusion extracellular to periplasm
   Maltose [extracellular] <=> Maltose [periplasm]

196. maltose transport via PEP:Pyr PTS, periplasmatic
   Maltose [periplasm] + Phosphoenolpyruvate [cytoplasm] => Maltose 6-phosphate [cytoplasm] + Pyruvate [cytoplasm]

197. (S)-malate(2-) diffusion extracellular to periplasm
   L-malate [extracellular] <=> L-malate [periplasm]

198. Malate transport via proton symport (2 H), periplasmatic
   2 H+ [periplasm] + L-malate [periplasm] => 2 H+ [cytoplasm] + L-malate [cytoplasm]

199. D-Mannose diffusion extracellular to periplasm
   D-Mannose [extracellular] <=> D-Mannose [periplasm]

200. D-mannose transport via PEP:Pyr PTS, periplasmatic
   D-Mannose [periplasm] + Phosphoenolpyruvate [cytoplasm] => D-Mannose 6-phosphate [cytoplasm] + Pyruvate [cytoplasm]

201. L-methionyl-L-alanine diffusion extracellular to periplasm
   L-methionyl-L-alanine [extracellular] <=> L-methionyl-L-alanine [periplasm]

202. L-methionyl-L-alanine transport via ABC system, periplasmatic
   ATP [cytoplasm] + H2O [cytoplasm] + L-methionyl-L-alanine [periplasm] => ADP [cytoplasm] + H+ [cytoplasm] + L-methionyl-L-alanine [cytoplasm] + phosphate [cytoplasm]

203. L-methionine-R-sulfoxide diffusion extracellular to periplasm
   L-methionine-R-sulfoxide [extracellular] <=> L-methionine-R-sulfoxide [periplasm]

204. L-methionine R-oxide transport via ABC system, periplasmatic
   ATP [cytoplasm] + H2O [cytoplasm] + L-methionine-R-sulfoxide [periplasm] => ADP [cytoplasm] + H+ [cytoplasm] + L-methionine-R-sulfoxide [cytoplasm] + phosphate [cytoplasm]

205. L-Methionine Sulfoxide diffusion extracellular to periplasm
   L-Methionine Sulfoxide [extracellular] <=> L-Methionine Sulfoxide [periplasm]

206. L-methionine S-oxide transport via ABC system, periplasmatic
   ATP [cytoplasm] + H2O [cytoplasm] + L-Methionine Sulfoxide [periplasm] => ADP [cytoplasm] + H+ [cytoplasm] + L-Methionine Sulfoxide [cytoplasm] + phosphate [cytoplasm]

207. D-Methionine diffusion extracellular to periplasm
   D-Methionine [extracellular] <=> D-Methionine [periplasm]

208. D-methionine transport via ABC system, periplasmatic
   ATP [cytoplasm] + H2O [cytoplasm] + D-Methionine [periplasm] => ADP [cytoplasm] + H+ [cytoplasm] + D-Methionine [cytoplasm] + phosphate [cytoplasm]

209. L-methionine diffusion extracellular to periplasm
   L-methionine [extracellular] <=> L-methionine [periplasm]

210. L-methionine transport via ABC system, periplasmatic
   ATP [cytoplasm] + H2O [cytoplasm] + L-methionine [periplasm] => ADP [cytoplasm] + H+ [cytoplasm] + L-methionine [cytoplasm] + phosphate [cytoplasm]

211. magnesium diffusion extracellular to periplasm
   magnesium [extracellular] <=> magnesium [periplasm]

212. magnesium transport via ABC system, periplasmatic
   ATP [cytoplasm] + H2O [cytoplasm] + magnesium [periplasm] => ADP [cytoplasm] + H+ [cytoplasm] + magnesium [cytoplasm] + phosphate [cytoplasm]

213. magnesium transport in/out via permease (no H+), periplasmatic
   magnesium [cytoplasm] <=> magnesium [periplasm]

214. Mn2+ diffusion extracellular to periplasm
   Mn2+ [extracellular] <=> Mn2+ [periplasm]

215. manganese transport in via proton symport, periplasmatic
   H+ [periplasm] + Mn2+ [periplasm] => H+ [cytoplasm] + Mn2+ [cytoplasm]

216. D-Mannitol diffusion extracellular to periplasm
   D-Mannitol [extracellular] <=> D-Mannitol [periplasm]

217. mannitol transport via PEP:Pyr PTS, periplasmatic
   D-Mannitol [periplasm] + Phosphoenolpyruvate [cytoplasm] => D-Mannitol 1-phosphate [cytoplasm] + Pyruvate [cytoplasm]

218. 3-(n-Morpholino)Propanesulfonic Acid diffusion extracellular to periplasm
   3-(n-Morpholino)Propanesulfonic Acid [extracellular] <=> 3-(n-Morpholino)Propanesulfonic Acid [periplasm]

219. MOPS transport via ABC system, periplasmatic
   ATP [cytoplasm] + H2O [cytoplasm] + 3-(n-Morpholino)Propanesulfonic Acid [periplasm] => ADP [cytoplasm] + H+ [cytoplasm] + 3-(n-Morpholino)Propanesulfonic Acid [cytoplasm] + phosphate [cytoplasm]

220. Menaquinone 7 diffusion extracellular to periplasm
   Menaquinone 7 [extracellular] <=> Menaquinone 7 [periplasm]

221. Menaquinone secretion (menaquinone 7), periplasmatic
   Menaquinone 7 [periplasm] => Menaquinone 7 [cytoplasm]

222. methanesulfonate diffusion extracellular to periplasm
   methanesulfonate [extracellular] <=> methanesulfonate [periplasm]

223. methanesulfonate transport via ABC system (periplasm), periplasmatic
   ATP [cytoplasm] + H2O [cytoplasm] + methanesulfonate [periplasm] => ADP [cytoplasm] + H+ [cytoplasm] + methanesulfonate [cytoplasm] + phosphate [cytoplasm]

224. Sodium diffusion extracellular to periplasm
   Sodium [extracellular] <=> Sodium [periplasm]

225. Sodium Proton Antiporter (H:Na Is 1:1), periplasmatic
   H+ [periplasm] + Sodium [cytoplasm] <=> H+ [cytoplasm] + Sodium [periplasm]

226. Transport of Ammonium ion, periplasmatic
   Ammonium [periplasm] <=> Ammonium [cytoplasm]

227. Ammonium diffusion extracellular to periplasm
   Ammonium [extracellular] <=> Ammonium [periplasm]

228. nickel diffusion extracellular to periplasm
   nickel [extracellular] <=> nickel [periplasm]

229. nickel transport via ABC system, periplasmatic
   ATP [cytoplasm] + H2O [cytoplasm] + nickel [periplasm] => ADP [cytoplasm] + H+ [cytoplasm] + nickel [cytoplasm] + phosphate [cytoplasm]

230. NMN diffusion extracellular to periplasm
   NMN [extracellular] <=> NMN [periplasm]

231. NMN permease, periplasmatic
   NMN [periplasm] => NMN [cytoplasm]

232. Nitrite diffusion extracellular to periplasm
   Nitrite [extracellular] <=> Nitrite [periplasm]

233. nitrite transport in via proton symport, reversible, periplasmatic
   H+ [periplasm] + Nitrite [periplasm] <=> H+ [cytoplasm] + Nitrite [cytoplasm]

234. Nitrate diffusion extracellular to periplasm
   Nitrate [extracellular] <=> Nitrate [periplasm]

235. nitrate transport in via proton symport, periplasmatic
   H+ [periplasm] + Nitrate [periplasm] => H+ [cytoplasm] + Nitrate [cytoplasm]

236. O2 transport in via diffusion, periplasmatic
   O2 [periplasm] => O2 [cytoplasm]

237. O2 diffusion extracellular to periplasm
   O2 [extracellular] <=> O2 [periplasm]

238. octadecanoate (n-C18:0) diffusion extracellular to periplasm
   octadecanoate (n-C18:0) [extracellular] <=> octadecanoate (n-C18:0) [periplasm]

239. Octadecanoate transport via proton symport, periplasmatic
   H+ [periplasm] + octadecanoate (n-C18:0) [periplasm] => H+ [cytoplasm] + octadecanoate (n-C18:0) [cytoplasm]

240. Oxalate secretion by diffusion, periplasmatic
   oxalate(2-) [cytoplasm] => oxalate(2-) [periplasm]

241. oxalate(2-) diffusion extracellular to periplasm
   oxalate(2-) [extracellular] <=> oxalate(2-) [periplasm]

242. Lead diffusion extracellular to periplasm
   Lead [extracellular] <=> Lead [periplasm]

243. Lead (Pb+2) ABC transporter, periplasmatic
   ATP [cytoplasm] + H2O [cytoplasm] + Lead [cytoplasm] => ADP [cytoplasm] + H+ [cytoplasm] + Lead [periplasm] + phosphate [cytoplasm]

244. Protoheme diffusion extracellular to periplasm
   Protoheme [extracellular] <=> Protoheme [periplasm]

245. Heme transport via ABC system, periplasmatic
   ATP [cytoplasm] + H2O [cytoplasm] + Protoheme [periplasm] => ADP [cytoplasm] + H+ [cytoplasm] + Protoheme [cytoplasm] + phosphate [cytoplasm]

246. L-phenylalanine diffusion extracellular to periplasm
   L-phenylalanine [extracellular] <=> L-phenylalanine [periplasm]

247. L-phenylalanine reversible transport via proton symport, periplasmatic
   H+ [periplasm] + L-phenylalanine [periplasm] <=> H+ [cytoplasm] + L-phenylalanine [cytoplasm]

248. phosphate transport via ABC system, periplasmatic
   ATP [cytoplasm] + H2O [cytoplasm] + phosphate [periplasm] => ADP [cytoplasm] + H+ [cytoplasm] + 2 phosphate [cytoplasm]

249. PIt6b irreversible, periplasmatic
   H+ [periplasm] + phosphate [periplasm] => H+ [cytoplasm] + phosphate [cytoplasm]

250. PIt7ir, periplasmatic
   3 Sodium [periplasm] + phosphate [periplasm] => 3 Sodium [cytoplasm] + phosphate [cytoplasm]

251. hydrogenphosphate diffusion extracellular to periplasm
   phosphate [extracellular] <=> phosphate [periplasm]

252. Diphosphate export via proton symport, periplasmatic
   H+ [cytoplasm] + Diphosphate [cytoplasm] => H+ [periplasm] + Diphosphate [periplasm]

253. Diphosphate diffusion extracellular to periplasm
   Diphosphate [extracellular] <=> Diphosphate [periplasm]

254. L-proline diffusion extracellular to periplasm
   L-proline [extracellular] <=> L-proline [periplasm]

255. Transport of Proline via Pat4, periplasmatic
   L-proline [periplasm] <=> L-proline [cytoplasm]

256. L-proline transport via ABC system, periplasmatic
   ATP [cytoplasm] + H2O [cytoplasm] + L-proline [periplasm] => ADP [cytoplasm] + H+ [cytoplasm] + phosphate [cytoplasm] + L-proline [cytoplasm]

257. L proline transport in via proton symport, periplasmatic
   H+ [periplasm] + L-proline [periplasm] => H+ [cytoplasm] + L-proline [cytoplasm]

258. Na+/Proline-L Symporter, periplasmatic
   Sodium [periplasm] + L-proline [periplasm] => Sodium [cytoplasm] + L-proline [cytoplasm]

259. Putrescine diffusion extracellular to periplasm
   Putrescine [extracellular] <=> Putrescine [periplasm]

260. Putrescine-ABC transport, periplasmatic, EC 3.6.3.31
   ATP [cytoplasm] + H2O [cytoplasm] + Putrescine [periplasm] => ADP [cytoplasm] + H+ [cytoplasm] + phosphate [cytoplasm] + Putrescine [cytoplasm]

261. Riboflavin diffusion extracellular to periplasm
   Riboflavin [extracellular] <=> Riboflavin [periplasm]

262. riboflavin transport in via proton symport reversible, periplasmatic
   H+ [periplasm] + Riboflavin [periplasm] <=> H+ [cytoplasm] + Riboflavin [cytoplasm]

263. D-ribose diffusion extracellular to periplasm
   D-ribose [extracellular] <=> D-ribose [periplasm]

264. D-ribose transport via ABC system, periplasmatic, EC 3.6.3.17
   ATP [cytoplasm] + H2O [cytoplasm] + D-ribose [periplasm] => ADP [cytoplasm] + H+ [cytoplasm] + phosphate [cytoplasm] + D-ribose [cytoplasm]

265. D-ribose transport out via ABC system, periplasmatic
   ATP [cytoplasm] + H2O [cytoplasm] + D-ribose [cytoplasm] => ADP [cytoplasm] + H+ [cytoplasm] + phosphate [cytoplasm] + D-ribose [periplasm]

266. Salicin diffusion extracellular to periplasm
   Salicin [extracellular] <=> Salicin [periplasm]

267. salicin transport via PEP:Pyr PTS, periplasmatic
   Phosphoenolpyruvate [cytoplasm] + Salicin [periplasm] => Pyruvate [cytoplasm] + Salicin 6-phosphate [cytoplasm]

268. D-glucitol diffusion extracellular to periplasm
   D-glucitol [extracellular] <=> D-glucitol [periplasm]

269. D sorbitol transport via PEPPyr PTS, periplasmatic
   Phosphoenolpyruvate [cytoplasm] + D-glucitol [periplasm] => Pyruvate [cytoplasm] + D-Sorbitol 6-phosphate [cytoplasm]

270. D-serine diffusion extracellular to periplasm
   D-serine [extracellular] <=> D-serine [periplasm]

271. d_Serine transport via proton symport, periplasmatic
   H+ [periplasm] + D-serine [periplasm] <=> H+ [cytoplasm] + D-serine [cytoplasm]

272. L-serine diffusion extracellular to periplasm
   L-serine [extracellular] <=> L-serine [periplasm]

273. L-serine reversible transport via proton symport, periplasmatic
   H+ [periplasm] + L-serine [periplasm] <=> H+ [cytoplasm] + L-serine [cytoplasm]

274. sulfate diffusion extracellular to periplasm
   sulfate [extracellular] <=> sulfate [periplasm]

275. sulfate transport in via proton symport, periplasmatic
   H+ [periplasm] + sulfate [periplasm] <=> H+ [cytoplasm] + sulfate [cytoplasm]

276. sulfate transport via ABC system, periplasmatic, EC 3.6.3.25
   ATP [cytoplasm] + H2O [cytoplasm] + sulfate [periplasm] => ADP [cytoplasm] + H+ [cytoplasm] + phosphate [cytoplasm] + sulfate [cytoplasm]

277. Spermidine diffusion extracellular to periplasm
   Spermidine [extracellular] <=> Spermidine [periplasm]

278. spermidine transport via ABC system, periplasmatic, EC 3.6.3.31
   ATP [cytoplasm] + H2O [cytoplasm] + Spermidine [periplasm] => ADP [cytoplasm] + H+ [cytoplasm] + phosphate [cytoplasm] + Spermidine [cytoplasm]

279. Succinate diffusion extracellular to periplasm
   Succinate [extracellular] <=> Succinate [periplasm]

280. succinate transport via proton symport (2 H), periplasmatic
   2 H+ [periplasm] + Succinate [periplasm] => 2 H+ [cytoplasm] + Succinate [cytoplasm]

281. succinate transport via proton symport, periplasmatic
   H+ [periplasm] + Succinate [periplasm] <=> H+ [cytoplasm] + Succinate [cytoplasm]

282. Sucrose diffusion extracellular to periplasm
   Sucrose [extracellular] <=> Sucrose [periplasm]

283. sucrose transport via PEP:Pyr PTS, periplasmatic
   Phosphoenolpyruvate [cytoplasm] + Sucrose [periplasm] => Pyruvate [cytoplasm] + Sucrose 6-phosphate [cytoplasm]

284. sulfoacetate diffusion extracellular to periplasm
   sulfoacetate [extracellular] <=> sulfoacetate [periplasm]

285. sulfoacetate transport via ABC system, periplasmatic
   ATP [cytoplasm] + H2O [cytoplasm] + sulfoacetate [periplasm] => ADP [cytoplasm] + H+ [cytoplasm] + phosphate [cytoplasm] + sulfoacetate [cytoplasm]

286. Taurine diffusion extracellular to periplasm
   Taurine [extracellular] <=> Taurine [periplasm]

287. taurine transport via ABC system, periplasmatic, EC 3.6.3.36
   ATP [cytoplasm] + H2O [cytoplasm] + Taurine [periplasm] => ADP [cytoplasm] + H+ [cytoplasm] + phosphate [cytoplasm] + Taurine [cytoplasm]

288. Thiamin diffusion extracellular to periplasm
   Thiamin [extracellular] <=> Thiamin [periplasm]

289. Thiamine Transport in via Proton Antiport, periplasmatic
   H+ [cytoplasm] + Thiamin [periplasm] <=> H+ [periplasm] + Thiamin [cytoplasm]

290. Trehalose diffusion extracellular to periplasm
   Trehalose [extracellular] <=> Trehalose [periplasm]

291. trehalose transport via PEP:Pyr PTS, periplasmatic, EC 2.7.1.69
   Phosphoenolpyruvate [cytoplasm] + Trehalose [periplasm] => Pyruvate [cytoplasm] + alpha,alpha-Trehalose 6-phosphate [cytoplasm]

292. L-tryptophan diffusion extracellular to periplasm
   L-tryptophan [extracellular] <=> L-tryptophan [periplasm]

293. L-tryptophan reversible transport via proton symport, periplasmatic
   H+ [periplasm] + L-tryptophan [periplasm] <=> H+ [cytoplasm] + L-tryptophan [cytoplasm]

294. thiosulfate(2-) diffusion extracellular to periplasm
   thiosulfate(2-) [extracellular] <=> thiosulfate(2-) [periplasm]

295. thiosulfate transport via ABC system, periplasmatic, EC 3.6.3.25
   ATP [cytoplasm] + H2O [cytoplasm] + thiosulfate(2-) [periplasm] => ADP [cytoplasm] + H+ [cytoplasm] + phosphate [cytoplasm] + thiosulfate(2-) [cytoplasm]

296. tetradecanoate (n-C14:0) diffusion extracellular to periplasm
   tetradecanoate (n-C14:0) [extracellular] <=> tetradecanoate (n-C14:0) [periplasm]

297. Tetradecanoate transport via proton symport, periplasmatic
   H+ [periplasm] + tetradecanoate (n-C14:0) [periplasm] => H+ [cytoplasm] + tetradecanoate (n-C14:0) [cytoplasm]

298. L-tyrosine diffusion extracellular to periplasm
   L-tyrosine [extracellular] <=> L-tyrosine [periplasm]

299. uracil diffusion extracellular to periplasm
   uracil [extracellular] <=> uracil [periplasm]

300. uracil transport in via proton symport, periplasmatic
   H+ [periplasm] + uracil [periplasm] => H+ [cytoplasm] + uracil [cytoplasm]

301. Urea diffusion extracellular to periplasm
   Urea [extracellular] <=> Urea [periplasm]

302. Urea Transport via Facilitate Diffusion, periplasmatic
   Urea [periplasm] <=> Urea [cytoplasm]

303. L-valine diffusion extracellular to periplasm
   L-valine [extracellular] <=> L-valine [periplasm]

304. L-valine transport via ABC system, periplasmatic
   ATP [cytoplasm] + H2O [cytoplasm] + L-valine [periplasm] => ADP [cytoplasm] + H+ [cytoplasm] + phosphate [cytoplasm] + L-valine [cytoplasm]

305. L-valine reversible transport via proton symport, periplasmatic
   H+ [periplasm] + L-valine [periplasm] <=> H+ [cytoplasm] + L-valine [cytoplasm]

306. Xanthine diffusion extracellular to periplasm
   Xanthine [extracellular] <=> Xanthine [periplasm]

307. xanthine transport in via proton symport, periplasmatic
   H+ [periplasm] + Xanthine [periplasm] => H+ [cytoplasm] + Xanthine [cytoplasm]